# Biosynthesis of amino acids - Amycolatopsis sp. AA4
KEGG pathway amyc01230
Organism: Amycolatopsis sp. AA4 (Prokaryotes > Bacteria > Actinomycetota > Amycolatopsis)
The steps and any description are KEGG's general ones. This genome's genes are matched to them by orthology.
Class: Pathway map

This map presents a modular architecture of the biosynthesis pathways of twenty amino acids, which may be viewed as consisting of the core part and its extensions. The core part is the KEGG module for conversion of three-carbon compounds from glyceraldehyde-3P to pyruvate, together with the pathways around serine and glycine. This KEGG module is the most conserved one in the KEGG MODULE database and is found in almost all the completely sequenced genomes. The extensions are the pathways containing the reaction modules RM001, RM033, RM032, and RM002 for biosynthesis of branched-chain amino acids (left) and basic amino acids (bottom), and the pathways for biosynthesis of histidine and aromatic amino acids (top right). It is interesting to note that the so-called essential amino acids that cannot be synthesized in human and other organisms generally appear in these extensions. Furthermore, the bottom extension of basic amino acids appears to be most divergent containing multiple pathways for lysine biosynthesis and multiple gene sets for arginine biosynthesis.

[Valine/isoleucine biosynthesis, pyruvate => valine / 2-oxobutanoate => isoleucine (module M00019, complete in this genome)]
1. Pyruvate => (S)-2-Acetolactate. (S)-2-Acetolactate + CO2 <=> 2 Pyruvate (R00226, EC 2.2.1.6). Catalysed by acetolactate synthase I/II/III large subunit: CU254_00550, CU254_06850, CU254_10980, CU254_12240, CU254_29280, CU254_31975, CU254_32060; acetolactate synthase I/III small subunit: CU254_06855.
2. (S)-2-Acetolactate <=> 3-Hydroxy-3-methyl-2-oxobutanoic acid (R05071, EC 1.1.1.86). Catalysed by ketol-acid reductoisomerase: CU254_06860.
3. 3-Hydroxy-3-methyl-2-oxobutanoic acid => (R)-2,3-Dihydroxy-3-methylbutanoate. (R)-2,3-Dihydroxy-3-methylbutanoate + NADP+ <=> 3-Hydroxy-3-methyl-2-oxobutanoic acid + NADPH + H+ (R04440, EC 1.1.1.86). Catalysed by ketol-acid reductoisomerase: CU254_06860.
  Alternative to steps 2-3: (S)-2-Acetolactate => (R)-2,3-Dihydroxy-3-methylbutanoate. (R)-2,3-Dihydroxy-3-methylbutanoate + NADP+ <=> (S)-2-Acetolactate + NADPH + H+ (R04439, EC 1.1.1.86). Catalysed by ketol-acid reductoisomerase: CU254_06860.
4. (R)-2,3-Dihydroxy-3-methylbutanoate => 3-Methyl-2-oxobutanoic acid. (R)-2,3-Dihydroxy-3-methylbutanoate <=> 3-Methyl-2-oxobutanoic acid + H2O (R04441, EC 4.2.1.9). Catalysed by dihydroxy-acid dehydratase: CU254_06840, CU254_17140.
5. 3-Methyl-2-oxobutanoic acid <=> L-Valine. L-Valine + 2-Oxoglutarate <=> 3-Methyl-2-oxobutanoic acid + L-Glutamate (R01214, EC 2.6.1.42). Catalysed by branched-chain amino acid aminotransferase: CU254_08815, CU254_21445.
6. New starting compound: 2-Oxobutanoate => (S)-2-Aceto-2-hydroxybutanoate. Pyruvate + 2-Oxobutanoate <=> (S)-2-Aceto-2-hydroxybutanoate + CO2 (R08648, EC 2.2.1.6). Catalysed by acetolactate synthase I/II/III large subunit: CU254_00550, CU254_06850, CU254_10980, CU254_12240, CU254_29280, CU254_31975, CU254_32060; acetolactate synthase I/III small subunit: CU254_06855.
7. (S)-2-Aceto-2-hydroxybutanoate <=> (R)-3-Hydroxy-3-methyl-2-oxopentanoate (R05069, EC 1.1.1.86). Catalysed by ketol-acid reductoisomerase: CU254_06860.
8. (R)-3-Hydroxy-3-methyl-2-oxopentanoate => (R)-2,3-Dihydroxy-3-methylpentanoate. (R)-2,3-Dihydroxy-3-methylpentanoate + NADP+ <=> (R)-3-Hydroxy-3-methyl-2-oxopentanoate + NADPH + H+ (R05068, EC 1.1.1.86). Catalysed by ketol-acid reductoisomerase: CU254_06860.
9. (R)-2,3-Dihydroxy-3-methylpentanoate => (S)-3-Methyl-2-oxopentanoic acid. (R)-2,3-Dihydroxy-3-methylpentanoate <=> (S)-3-Methyl-2-oxopentanoic acid + H2O (R05070, EC 4.2.1.9). Catalysed by dihydroxy-acid dehydratase: CU254_06840, CU254_17140.
10. (S)-3-Methyl-2-oxopentanoic acid <=> L-Isoleucine. L-Isoleucine + 2-Oxoglutarate <=> (S)-3-Methyl-2-oxopentanoic acid + L-Glutamate (R02199, EC 2.6.1.42). Catalysed by branched-chain amino acid aminotransferase: CU254_08815, CU254_21445.

[Lysine biosynthesis, succinyl-DAP pathway, aspartate => lysine (module M00016, complete in this genome)]
1. L-Aspartate => 4-Phospho-L-aspartate. ATP + L-Aspartate <=> ADP + 4-Phospho-L-aspartate (R00480, EC 2.7.2.4). Catalysed by aspartate kinase: CU254_36980.
2. 4-Phospho-L-aspartate => L-Aspartate 4-semialdehyde. L-Aspartate 4-semialdehyde + Orthophosphate + NADP+ <=> 4-Phospho-L-aspartate + NADPH + H+ (R02291, EC 1.2.1.11). Catalysed by aspartate-semialdehyde dehydrogenase: CU254_36975.
3. L-Aspartate 4-semialdehyde => (2S,4S)-4-Hydroxy-2,3,4,5-tetrahydrodipicolinate. L-Aspartate 4-semialdehyde + Pyruvate <=> (2S,4S)-4-Hydroxy-2,3,4,5-tetrahydrodipicolinate + H2O (R10147, EC 4.3.3.7). Catalysed by 4-hydroxy-tetrahydrodipicolinate synthase: CU254_13455, dapA (CU254_24825), CU254_29615, CU254_37370.
4. (2S,4S)-4-Hydroxy-2,3,4,5-tetrahydrodipicolinate => 2,3,4,5-Tetrahydrodipicolinate. 2,3,4,5-Tetrahydrodipicolinate + NAD+ + H2O <=> (2S,4S)-4-Hydroxy-2,3,4,5-tetrahydrodipicolinate + NADH + H+ (R04198, EC 1.17.1.8). Catalysed by 4-hydroxy-tetrahydrodipicolinate reductase: CU254_24895. Alternatively: 2,3,4,5-Tetrahydrodipicolinate + NADP+ + H2O <=> (2S,4S)-4-Hydroxy-2,3,4,5-tetrahydrodipicolinate + NADPH + H+ (R04199, EC 1.17.1.8). Catalysed by 4-hydroxy-tetrahydrodipicolinate reductase: CU254_24895.
5. 2,3,4,5-Tetrahydrodipicolinate => N-Succinyl-2-L-amino-6-oxoheptanedioate. Succinyl-CoA + 2,3,4,5-Tetrahydrodipicolinate + H2O <=> CoA + N-Succinyl-2-L-amino-6-oxoheptanedioate (R04365, EC 2.3.1.117). Catalysed by 2,3,4,5-tetrahydropyridine-2,6-dicarboxylate N-succinyltransferase: dapD (CU254_03625).
6. N-Succinyl-2-L-amino-6-oxoheptanedioate => N-Succinyl-LL-2,6-diaminoheptanedioate. N-Succinyl-LL-2,6-diaminoheptanedioate + 2-Oxoglutarate <=> N-Succinyl-2-L-amino-6-oxoheptanedioate + L-Glutamate (R04475, EC 2.6.1.17). Catalysed by acetylornithine/N-succinyldiaminopimelate aminotransferase: CU254_22465; N-succinyldiaminopimelate aminotransferase: CU254_00855.
7. N-Succinyl-LL-2,6-diaminoheptanedioate => LL-2,6-Diaminoheptanedioate. N-Succinyl-LL-2,6-diaminoheptanedioate + H2O <=> Succinate + LL-2,6-Diaminoheptanedioate (R02734, EC 3.5.1.18). Catalysed by succinyl-diaminopimelate desuccinylase: CU254_03635, CU254_17075, CU254_25315.
8. LL-2,6-Diaminoheptanedioate <=> meso-2,6-Diaminoheptanedioate (R02735, EC 5.1.1.7). Catalysed by diaminopimelate epimerase: CU254_09725, dapF (CU254_13200).
9. meso-2,6-Diaminoheptanedioate => L-Lysine. meso-2,6-Diaminoheptanedioate <=> L-Lysine + CO2 (R00451, EC 4.1.1.20). Catalysed by diaminopimelate decarboxylase: CU254_30205, lysA (CU254_31435), lysA (CU254_37380).

[Histidine biosynthesis, PRPP => histidine (module M00026, complete in this genome)]
1. 5-Phospho-alpha-D-ribose 1-diphosphate => 1-(5-Phospho-D-ribosyl)-ATP. 1-(5-Phospho-D-ribosyl)-ATP + Diphosphate <=> ATP + 5-Phospho-alpha-D-ribose 1-diphosphate (R01071, EC 2.4.2.17). Catalysed by ATP phosphoribosyltransferase: CU254_18170.
2. 1-(5-Phospho-D-ribosyl)-ATP => Phosphoribosyl-AMP. 1-(5-Phospho-D-ribosyl)-ATP + H2O <=> Phosphoribosyl-AMP + Diphosphate (R04035, EC 3.6.1.31). Catalysed by phosphoribosyl-ATP pyrophosphohydrolase: CU254_18165.
3. Phosphoribosyl-AMP => 5-(5-Phospho-D-ribosylaminoformimino)-1-(5-phosphoribosyl)-imidazole-4-carboxamide. Phosphoribosyl-AMP + H2O <=> 5-(5-Phospho-D-ribosylaminoformimino)-1-(5-phosphoribosyl)-imidazole-4-carboxamide (R04037, EC 3.5.4.19). Catalysed by phosphoribosyl-AMP cyclohydrolase: CU254_09305.
4. 5-(5-Phospho-D-ribosylaminoformimino)-1-(5-phosphoribosyl)-imidazole-4-carboxamide <=> N-(5'-Phospho-D-1'-ribulosylformimino)-5-amino-1-(5''-phospho-D-ribosyl)-4-imidazolecarboxamide (R04640, EC 5.3.1.16). Catalysed by phosphoribosyl isomerase A: CU254_09255.
5. N-(5'-Phospho-D-1'-ribulosylformimino)-5-amino-1-(5''-phospho-D-ribosyl)-4-imidazolecarboxamide => D-erythro-1-(Imidazol-4-yl)glycerol 3-phosphate. N-(5'-Phospho-D-1'-ribulosylformimino)-5-amino-1-(5''-phospho-D-ribosyl)-4-imidazolecarboxamide + L-Glutamine <=> D-erythro-1-(Imidazol-4-yl)glycerol 3-phosphate + 1-(5'-Phosphoribosyl)-5-amino-4-imidazolecarboxamide + L-Glutamate (R04558, EC 4.3.2.10). Catalysed by imidazole glycerol-phosphate synthase subunit HisF: CU254_09300; imidazole glycerol-phosphate synthase subunit HisH: CU254_09250.
6. D-erythro-1-(Imidazol-4-yl)glycerol 3-phosphate => 3-(Imidazol-4-yl)-2-oxopropyl phosphate. D-erythro-1-(Imidazol-4-yl)glycerol 3-phosphate <=> 3-(Imidazol-4-yl)-2-oxopropyl phosphate + H2O (R03457, EC 4.2.1.19). Catalysed by imidazoleglycerol-phosphate dehydratase: CU254_09185.
7. 3-(Imidazol-4-yl)-2-oxopropyl phosphate => L-Histidinol phosphate. L-Histidinol phosphate + 2-Oxoglutarate <=> 3-(Imidazol-4-yl)-2-oxopropyl phosphate + L-Glutamate (R03243, EC 2.6.1.9). Catalysed by histidinol-phosphate aminotransferase: CU254_09180, CU254_28520, CU254_29265, hisC (CU254_40675), CU254_41520.
8. L-Histidinol phosphate => L-Histidinol. L-Histidinol phosphate + H2O <=> L-Histidinol + Orthophosphate (R03013, EC 3.1.3.15). Catalysed by histidinol-phosphatase: hisN (CU254_03360).
9. L-Histidinol => L-Histidinal. L-Histidinol + NAD+ <=> L-Histidinal + NADH + H+ (R03012, EC 1.1.1.23). Catalysed by histidinol dehydrogenase: hisD (CU254_09175).
10. L-Histidinal => L-Histidine. L-Histidinal + H2O + NAD+ <=> L-Histidine + NADH + H+ (R01163, EC 1.1.1.23). Catalysed by histidinol dehydrogenase: hisD.

[Ornithine biosynthesis, glutamate => ornithine (module M00028, complete in this genome)]
1. L-Glutamate => N-Acetyl-L-glutamate. Acetyl-CoA + L-Glutamate <=> CoA + N-Acetyl-L-glutamate (R00259, EC 2.3.1.1). Catalysed by amino-acid N-acetyltransferase: CU254_24785; glutamate N-acetyltransferase / amino-acid N-acetyltransferase: CU254_22475; N-acetylglutamate synthase: CU254_03590.
2. N-Acetyl-L-glutamate => N-Acetyl-L-glutamate 5-phosphate. ATP + N-Acetyl-L-glutamate <=> ADP + N-Acetyl-L-glutamate 5-phosphate (R02649, EC 2.7.2.8). Catalysed by acetylglutamate kinase: argB (CU254_22470).
3. N-Acetyl-L-glutamate 5-phosphate => N-Acetyl-L-glutamate 5-semialdehyde. N-Acetyl-L-glutamate 5-semialdehyde + Orthophosphate + NADP+ <=> N-Acetyl-L-glutamate 5-phosphate + NADPH + H+ (R03443, EC 1.2.1.38). Catalysed by N-acetyl-gamma-glutamyl-phosphate reductase: CU254_22480.
4. N-Acetyl-L-glutamate 5-semialdehyde => N-Acetylornithine. N-Acetylornithine + 2-Oxoglutarate <=> N-Acetyl-L-glutamate 5-semialdehyde + L-Glutamate (R02283, EC 2.6.1.11). Catalysed by acetylornithine/N-succinyldiaminopimelate aminotransferase: CU254_22465.
5. N-Acetylornithine => L-Ornithine. N-Acetylornithine + H2O <=> Acetate + L-Ornithine (R00669, EC 3.5.1.16). Catalysed by acetylornithine deacetylase: CU254_20660. Alternatively: N-Acetylornithine + L-Glutamate <=> L-Ornithine + N-Acetyl-L-glutamate (R02282, EC 2.3.1.35). Catalysed by glutamate N-acetyltransferase / amino-acid N-acetyltransferase: CU254_22475.

[Glycolysis, core module involving three-carbon compounds (module M00002, complete in this genome)]
1. Glycerone phosphate <=> D-Glyceraldehyde 3-phosphate. D-Glyceraldehyde 3-phosphate <=> Glycerone phosphate (R01015, EC 5.3.1.1). Catalysed by triosephosphate isomerase (TIM): CU254_11690.
2. D-Glyceraldehyde 3-phosphate <=> 3-Phospho-D-glyceroyl phosphate. D-Glyceraldehyde 3-phosphate + Orthophosphate + NAD+ <=> 3-Phospho-D-glyceroyl phosphate + NADH + H+ (R01061, EC 1.2.1.12). Catalysed by glyceraldehyde 3-phosphate dehydrogenase (phosphorylating): gap (CU254_11680).
3. 3-Phospho-D-glyceroyl phosphate <=> 3-Phospho-D-glycerate. ATP + 3-Phospho-D-glycerate <=> ADP + 3-Phospho-D-glyceroyl phosphate (R01512, EC 2.7.2.3). Catalysed by phosphoglycerate kinase: pgk (CU254_11685).
4. 3-Phospho-D-glycerate <=> 2-Phospho-D-glycerate. 2-Phospho-D-glycerate <=> 3-Phospho-D-glycerate (R01518, EC 5.4.2.11). Catalysed by 2,3-bisphosphoglycerate-dependent phosphoglycerate mutase: CU254_01025.
5. 2-Phospho-D-glycerate <=> Phosphoenolpyruvate. 2-Phospho-D-glycerate <=> Phosphoenolpyruvate + H2O (R00658, EC 4.2.1.11). Catalysed by enolase 1/2/3: CU254_13725, CU254_33630.
6. Phosphoenolpyruvate => Pyruvate. ATP + Pyruvate <=> ADP + Phosphoenolpyruvate (R00200, EC 2.7.1.40). Catalysed by pyruvate kinase: pyk (CU254_10160).

[Threonine biosynthesis, aspartate => homoserine => threonine (module M00018, complete in this genome)]
1. L-Aspartate => 4-Phospho-L-aspartate. Reaction R00480 (CU254_36980), as in step 1 of module M00016.
2. 4-Phospho-L-aspartate => L-Aspartate 4-semialdehyde. Reaction R02291 (CU254_36975), as in step 2 of module M00016.
3. L-Aspartate 4-semialdehyde => L-Homoserine. L-Homoserine + NAD+ <=> L-Aspartate 4-semialdehyde + NADH + H+ (R01773, EC 1.1.1.3). Catalysed by homoserine dehydrogenase: CU254_31430. Alternatively: L-Homoserine + NADP+ <=> L-Aspartate 4-semialdehyde + NADPH + H+ (R01775, EC 1.1.1.3). Catalysed by homoserine dehydrogenase: CU254_31430.
4. L-Homoserine => O-Phospho-L-homoserine. ATP + L-Homoserine <=> ADP + O-Phospho-L-homoserine (R01771, EC 2.7.1.39). Catalysed by homoserine kinase: CU254_31420.
5. O-Phospho-L-homoserine => L-Threonine. O-Phospho-L-homoserine + H2O <=> L-Threonine + Orthophosphate (R01466, EC 4.2.3.1). Catalysed by threonine synthase: CU254_26745, CU254_31425.

[Pentose phosphate pathway, non-oxidative phase, fructose-6P => ribose-5P (module M00007, complete in this genome)]
1. D-Fructose 6-phosphate + D-Glyceraldehyde 3-phosphate <=> D-Erythrose 4-phosphate + D-Xylulose 5-phosphate (R01067, EC 2.2.1.1). Catalysed by transketolase: CU254_09235, CU254_09240, CU254_11740.
2. D-Erythrose 4-phosphate + D-Fructose 6-phosphate <=> Sedoheptulose 7-phosphate + D-Glyceraldehyde 3-phosphate. Sedoheptulose 7-phosphate + D-Glyceraldehyde 3-phosphate <=> D-Erythrose 4-phosphate + D-Fructose 6-phosphate (R08575, EC 2.2.1.2). Catalysed by transaldolase: tal (CU254_11735).
3. Sedoheptulose 7-phosphate + D-Glyceraldehyde 3-phosphate <=> D-Ribose 5-phosphate + D-Xylulose 5-phosphate (R01641, EC 2.2.1.1). Catalysed by transketolase: CU254_09235, CU254_09240, CU254_11740.
4. D-Xylulose 5-phosphate <=> D-Ribulose 5-phosphate. D-Ribulose 5-phosphate <=> D-Xylulose 5-phosphate (R01529, EC 5.1.3.1). Catalysed by ribulose-phosphate 3-epimerase: rpe (CU254_11595), CU254_41070.
5. D-Ribulose 5-phosphate <=> D-Ribose 5-phosphate. D-Ribose 5-phosphate <=> D-Ribulose 5-phosphate (R01056, EC 5.3.1.6). Catalysed by ribose 5-phosphate isomerase B: CU254_27520, CU254_36085.

[Serine biosynthesis, glycerate-3P => serine (module M00020, complete in this genome)]
1. 3-Phospho-D-glycerate <=> 3-Phosphonooxypyruvate. 3-Phospho-D-glycerate + NAD+ <=> 3-Phosphonooxypyruvate + NADH + H+ (R01513, EC 1.1.1.95). Catalysed by D-3-phosphoglycerate dehydrogenase / 2-oxoglutarate reductase: CU254_06920, CU254_36080.
2. 3-Phosphonooxypyruvate <=> O-Phospho-L-serine. O-Phospho-L-serine + 2-Oxoglutarate <=> 3-Phosphonooxypyruvate + L-Glutamate (R04173, EC 2.6.1.52). Catalysed by phosphoserine aminotransferase: CU254_35080.
3. O-Phospho-L-serine => L-Serine. O-Phospho-L-serine + H2O <=> L-Serine + Orthophosphate (R00582, EC 3.1.3.3). Catalysed by phosphoserine phosphatase: serB (CU254_31095).

[Citrate cycle, first carbon oxidation, oxaloacetate => 2-oxoglutarate (module M00010, complete in this genome)]
1. Oxaloacetate + Acetyl-CoA => Citrate. Citrate + CoA <=> Acetyl-CoA + H2O + Oxaloacetate (R00351, EC 2.3.3.1). Catalysed by citrate synthase: CU254_34860, CU254_35020.
2. Citrate => Isocitrate. Citrate <=> cis-Aconitate + H2O (R01325, EC 4.2.1.3). Catalysed by aconitate hydratase: CU254_15465, acnA (CU254_18000). Then: Isocitrate <=> cis-Aconitate + H2O (R01900, EC 4.2.1.3). Catalysed by aconitate hydratase: CU254_15465, acnA. Alternatively: Citrate <=> Isocitrate (R01324, EC 4.2.1.3). Catalysed by aconitate hydratase: CU254_15465, acnA.
3. Isocitrate => 2-Oxoglutarate. Isocitrate + NADP+ <=> Oxalosuccinate + NADPH + H+ (R01899, EC 1.1.1.42). Catalysed by isocitrate dehydrogenase: CU254_02725. Then: Oxalosuccinate <=> 2-Oxoglutarate + CO2 (R00268, EC 1.1.1.42). Catalysed by isocitrate dehydrogenase: CU254_02725. Alternatively: Isocitrate + NADP+ <=> 2-Oxoglutarate + CO2 + NADPH + H+ (R00267, EC 1.1.1.42). Catalysed by isocitrate dehydrogenase: CU254_02725.

[Proline biosynthesis, glutamate => proline (module M00015, complete in this genome)]
1. L-Glutamate => L-Glutamyl 5-phosphate. ATP + L-Glutamate <=> ADP + L-Glutamyl 5-phosphate (R00239, EC 2.7.2.11). Catalysed by glutamate 5-kinase: CU254_26855.
2. L-Glutamyl 5-phosphate => L-Glutamate 5-semialdehyde. L-Glutamate 5-semialdehyde + Orthophosphate + NADP+ <=> L-Glutamyl 5-phosphate + NADPH + H+ (R03313, EC 1.2.1.41). Catalysed by glutamate-5-semialdehyde dehydrogenase: CU254_28630.
3. L-Glutamate 5-semialdehyde => (S)-1-Pyrroline-5-carboxylate. L-Glutamate 5-semialdehyde <=> (S)-1-Pyrroline-5-carboxylate + H2O (R03314). Non-enzymatic.
4. (S)-1-Pyrroline-5-carboxylate => L-Proline. L-Proline + NADP+ <=> (S)-1-Pyrroline-5-carboxylate + NADPH + H+ (R01251, EC 1.5.1.2). Catalysed by pyrroline-5-carboxylate reductase: proC (CU254_01075).

[Arginine biosynthesis, ornithine => arginine (module M00844, complete in this genome)]
1. Carbamoyl phosphate + L-Ornithine => L-Citrulline. Carbamoyl phosphate + L-Ornithine <=> Orthophosphate + L-Citrulline (R01398, EC 2.1.3.3). Catalysed by ornithine carbamoyltransferase: argF (CU254_22460).
2. L-Citrulline + L-Aspartate => N-(L-Arginino)succinate. ATP + L-Citrulline + L-Aspartate <=> AMP + Diphosphate + N-(L-Arginino)succinate (R01954, EC 6.3.4.5). Catalysed by argininosuccinate synthase: CU254_22450, CU254_29940.
3. N-(L-Arginino)succinate => L-Arginine + Fumarate. N-(L-Arginino)succinate <=> Fumarate + L-Arginine (R01086, EC 4.3.2.1). Catalysed by argininosuccinate lyase: argH (CU254_22445).

[Methionine biosynthesis, aspartate => homoserine => methionine (module M00017, partly present)]
1. L-Aspartate => 4-Phospho-L-aspartate. Reaction R00480 (CU254_36980), as in step 1 of module M00016.
2. 4-Phospho-L-aspartate => L-Aspartate 4-semialdehyde. Reaction R02291 (CU254_36975), as in step 2 of module M00016.
3. L-Aspartate 4-semialdehyde => L-Homoserine. Reaction R01773 (CU254_31430), as in step 3 of module M00018. Alternatively: Reaction R01775 (CU254_31430), as in step 3 of module M00018.
4. L-Homoserine => O-Succinyl-L-homoserine. Succinyl-CoA + L-Homoserine <=> CoA + O-Succinyl-L-homoserine (R01777, EC 2.3.1.46). Catalysed by homoserine O-acetyltransferase/O-succinyltransferase: CU254_13210, CU254_32205.
5. O-Succinyl-L-homoserine => L-Cystathionine. O-Succinyl-L-homoserine + L-Cysteine <=> L-Cystathionine + Succinate (R03260, EC 2.5.1.48). Catalysed by cystathionine gamma-synthase: CU254_33040, CU254_39630.
6. From the product of step 3: L-Homoserine => O-Phospho-L-homoserine. Reaction R01771 (CU254_31420), as in step 4 of module M00018.
7. O-Phospho-L-homoserine => L-Cystathionine. Reaction R13363. No gene is listed for this step.
8. L-Cystathionine => L-Homocysteine. Reaction R01286. No gene is listed for this step.
9. L-Homocysteine => L-Methionine. 5-Methyltetrahydrofolate + L-Homocysteine <=> Tetrahydrofolate + L-Methionine (R00946, EC 2.1.1.13). Catalysed by 5-methyltetrahydrofolate--homocysteine methyltransferase: CU254_13340.

[Shikimate pathway, phosphoenolpyruvate + erythrose-4P => chorismate (module M00022, partly present)]
1. Phosphoenolpyruvate + D-Erythrose 4-phosphate => 2-Dehydro-3-deoxy-D-arabino-heptonate 7-phosphate. Phosphoenolpyruvate + D-Erythrose 4-phosphate + H2O <=> 2-Dehydro-3-deoxy-D-arabino-heptonate 7-phosphate + Orthophosphate (R01826, EC 2.5.1.54). Catalysed by 3-deoxy-7-phosphoheptulonate synthase: CU254_09410, CU254_10105, CU254_36710.
2. 2-Dehydro-3-deoxy-D-arabino-heptonate 7-phosphate => 3-Dehydroquinate. 2-Dehydro-3-deoxy-D-arabino-heptonate 7-phosphate <=> 3-Dehydroquinate + Orthophosphate (R03083, EC 4.2.3.4). Catalysed by 3-dehydroquinate synthase: CU254_11430.
3. 3-Dehydroquinate => 3-Dehydroshikimate. 3-Dehydroquinate <=> 3-Dehydroshikimate + H2O (R03084, EC 4.2.1.10). Catalysed by 3-dehydroquinate dehydratase II: aroQ (CU254_11435).
4. 3-Dehydroshikimate => Shikimate. Reaction R02413. No gene is listed for this step.
5. Shikimate => Shikimate 3-phosphate. ATP + Shikimate <=> ADP + Shikimate 3-phosphate (R02412, EC 2.7.1.71). Catalysed by shikimate kinase: CU254_11425.
6. Shikimate 3-phosphate => 5-O-(1-Carboxyvinyl)-3-phosphoshikimate. Phosphoenolpyruvate + Shikimate 3-phosphate <=> Orthophosphate + 5-O-(1-Carboxyvinyl)-3-phosphoshikimate (R03460, EC 2.5.1.19). Catalysed by 3-phosphoshikimate 1-carboxyvinyltransferase: aroA (CU254_22340).
7. 5-O-(1-Carboxyvinyl)-3-phosphoshikimate => Chorismate. 5-O-(1-Carboxyvinyl)-3-phosphoshikimate <=> Chorismate + Orthophosphate (R01714, EC 4.2.3.5). Catalysed by chorismate synthase: CU254_11420.

[Tryptophan biosynthesis, chorismate => tryptophan (module M00023, partly present)]
1. Chorismate => Anthranilate. Chorismate + Ammonia <=> Anthranilate + Pyruvate + H2O (R00985, EC 4.1.3.27). Catalysed by anthranilate synthase component I: CU254_09320. Alternatively: Chorismate + L-Glutamine <=> Anthranilate + Pyruvate + L-Glutamate (R00986, EC 4.1.3.27). Catalysed by anthranilate synthase component I: CU254_09320.
2. Anthranilate => N-(5-Phospho-D-ribosyl)anthranilate. N-(5-Phospho-D-ribosyl)anthranilate + Diphosphate <=> Anthranilate + 5-Phospho-alpha-D-ribose 1-diphosphate (R01073, EC 2.4.2.18). Catalysed by anthranilate phosphoribosyltransferase: trpD (CU254_08880).
3. N-(5-Phospho-D-ribosyl)anthranilate <=> 1-(2-Carboxyphenylamino)-1-deoxy-D-ribulose 5-phosphate (R03509, EC 5.3.1.24). Catalysed by phosphoribosyl isomerase A: CU254_09255.
4. 1-(2-Carboxyphenylamino)-1-deoxy-D-ribulose 5-phosphate => Indoleglycerol phosphate. 1-(2-Carboxyphenylamino)-1-deoxy-D-ribulose 5-phosphate <=> Indoleglycerol phosphate + CO2 + H2O (R03508, EC 4.1.1.48). Catalysed by indole-3-glycerol phosphate synthase: CU254_09330, CU254_28760.
5. Indoleglycerol phosphate => L-Tryptophan. L-Serine + Indoleglycerol phosphate <=> L-Tryptophan + D-Glyceraldehyde 3-phosphate + H2O (R02722, EC 4.2.1.20). Catalysed by tryptophan synthase alpha chain: CU254_09340, trpA (CU254_31720); tryptophan synthase beta chain: trpB (CU254_09335); tryptophan synthase beta chain: CU254_28295.

[Phenylalanine biosynthesis, chorismate => phenylpyruvate => phenylalanine (module M00024, partly present)]
1. Chorismate <=> Prephenate (R01715, EC 5.4.99.5). Catalysed by chorismate mutase: CU254_01815, CU254_02550.
2. Prephenate => Phenylpyruvate. Prephenate <=> Phenylpyruvate + H2O + CO2 (R01373, EC 4.2.1.51). Catalysed by prephenate dehydratase: CU254_40170.
3. Phenylpyruvate => L-Phenylalanine. L-Phenylalanine + 2-Oxoglutarate <=> Phenylpyruvate + L-Glutamate (R00694, EC 2.6.1.1, 2.6.1.9). Catalysed by aspartate aminotransferase: CU254_42120; histidinol-phosphate aminotransferase: CU254_09180, CU254_28520, CU254_29265, hisC, CU254_41520.

[Tyrosine biosynthesis, chorismate => HPP => tyrosine (module M00025, partly present)]
1. Chorismate => Prephenate. Reaction R01715 (CU254_01815, CU254_02550), as in step 1 of module M00024.
2. Prephenate => 3-(4-Hydroxyphenyl)pyruvate. Prephenate + NAD+ <=> 3-(4-Hydroxyphenyl)pyruvate + CO2 + NADH + H+ (R01728, EC 1.3.1.12). Catalysed by prephenate dehydrogenase: CU254_00045.
3. 3-(4-Hydroxyphenyl)pyruvate => L-Tyrosine. L-Tyrosine + 2-Oxoglutarate <=> 3-(4-Hydroxyphenyl)pyruvate + L-Glutamate (R00734, EC 2.6.1.1, 2.6.1.9). Catalysed by aspartate aminotransferase: CU254_42120; histidinol-phosphate aminotransferase: CU254_09180, CU254_28520, CU254_29265, hisC, CU254_41520.

[Isoleucine biosynthesis, pyruvate => 2-oxobutanoate (module M00535, partly present)]
1. Pyruvate => (R)-2-Methylmalate. Reaction R07399. No gene is listed for this step.
2. (R)-2-Methylmalate => 2-Methylmaleate. (R)-2-Methylmalate <=> 2-Methylmaleate + H2O (R03896, EC 4.2.1.35). Catalysed by 3-isopropylmalate/(R)-2-methylmalate dehydratase large subunit: leuC (CU254_07020); 3-isopropylmalate/(R)-2-methylmalate dehydratase small subunit: leuD (CU254_07025).
3. 2-Methylmaleate => D-erythro-3-Methylmalate. 2-Methylmaleate + H2O <=> D-erythro-3-Methylmalate (R03898, EC 4.2.1.35). Catalysed by 3-isopropylmalate/(R)-2-methylmalate dehydratase large subunit: leuC; 3-isopropylmalate/(R)-2-methylmalate dehydratase small subunit: leuD.
4. D-erythro-3-Methylmalate => 2-Oxobutanoate. 2-Oxobutanoate + CO2 + NADH + H+ <=> D-erythro-3-Methylmalate + NAD+ (R00994, EC 1.1.1.85). Catalysed by 3-isopropylmalate dehydrogenase: CU254_06930.

[Formaldehyde assimilation, ribulose monophosphate pathway (module M00345, partly present)]
1. D-Ribulose 5-phosphate + Formaldehyde <=> D-arabino-Hex-3-ulose 6-phosphate. Reaction R05338. No gene is listed for this step.
2. D-arabino-Hex-3-ulose 6-phosphate <=> D-Fructose 6-phosphate. Reaction R05339. No gene is listed for this step.
3. D-Fructose 6-phosphate <=> D-Fructose 1,6-bisphosphate. ATP + D-Fructose 6-phosphate <=> ADP + D-Fructose 1,6-bisphosphate (R00756, EC 2.7.1.11). Catalysed by ATP-dependent phosphofructokinase / diphosphate-dependent phosphofructokinase: CU254_10110.
4. D-Fructose 1,6-bisphosphate <=> D-Glyceraldehyde 3-phosphate. D-Fructose 1,6-bisphosphate <=> Glycerone phosphate + D-Glyceraldehyde 3-phosphate (R01068, EC 4.1.2.13). Catalysed by fructose-bisphosphate aldolase, class II: CU254_16375, CU254_38050.

[Further reactions]
  N-Acetyl-L-citrulline => L-Citrulline. N-Acetyl-L-citrulline + H2O <=> Acetate + L-Citrulline (R09107, EC 3.5.1.16). Catalysed by acetylornithine deacetylase: CU254_20660.
  L-Threonine => 2-Oxobutanoate. L-Threonine <=> 2-Oxobutanoate + Ammonia (R00996, EC 4.3.1.19). Catalysed by threonine dehydratase: CU254_06640, CU254_33030, CU254_37180, CU254_37225.
  L-Methionine => S-Adenosyl-L-methionine. Orthophosphate + Diphosphate + S-Adenosyl-L-methionine <=> ATP + L-Methionine + H2O (R00177, EC 2.5.1.6). Catalysed by S-adenosylmethionine synthetase: CU254_11525.
  L-Arginine => L-Ornithine + Urea. L-Arginine + H2O <=> L-Ornithine + Urea (R00551, EC 3.5.3.1). Catalysed by arginase: CU254_07200, CU254_13195.
  L-Arogenate => L-Phenylalanine. L-Arogenate <=> L-Phenylalanine + H2O + CO2 (R00691, EC 4.2.1.51). Catalysed by prephenate dehydratase: CU254_40170.
  O-Acetyl-L-serine + Hydrogen sulfide => L-Cysteine. O-Acetyl-L-serine + Hydrogen sulfide <=> L-Cysteine + Acetate (R00897, EC 2.5.1.47). Catalysed by cysteine synthase: CU254_01260, cysK (CU254_13205).
  L-Serine + L-Homocysteine => L-Cystathionine. L-Serine + L-Homocysteine <=> L-Cystathionine + H2O (R01290, EC 4.2.1.22). Catalysed by cystathionine beta-synthase: CU254_33060.
  D-Ribose 5-phosphate => 5-Phospho-alpha-D-ribose 1-diphosphate. ATP + D-Ribose 5-phosphate <=> AMP + 5-Phospho-alpha-D-ribose 1-diphosphate (R01049, EC 2.7.6.1). Catalysed by ribose-phosphate pyrophosphokinase: CU254_33805, CU254_39725.
  L-Aspartate 4-semialdehyde => L-2,4-Diaminobutanoate. L-Glutamate + L-Aspartate 4-semialdehyde <=> 2-Oxoglutarate + L-2,4-Diaminobutanoate (R06977, EC 2.6.1.76). Catalysed by diaminobutyrate-2-oxoglutarate transaminase: CU254_23795, ectB (CU254_35665).
  Pyruvate => Oxaloacetate. ATP + Pyruvate + HCO3- <=> ADP + Orthophosphate + Oxaloacetate (R00344, EC 6.4.1.1). Catalysed by pyruvate carboxylase: CU254_07195.
  3-Methyl-2-oxobutanoic acid => alpha-Isopropylmalate. alpha-Isopropylmalate + CoA <=> Acetyl-CoA + 3-Methyl-2-oxobutanoic acid + H2O (R01213, EC 2.3.3.13). Catalysed by 2-isopropylmalate synthase: CU254_06950, CU254_34050, leuA (CU254_37005).
  alpha-Isopropylmalate => (2R,3S)-3-Isopropylmalate. (2R,3S)-3-Isopropylmalate <=> alpha-Isopropylmalate (R10170, EC 4.2.1.33). Catalysed by 3-isopropylmalate/(R)-2-methylmalate dehydratase large subunit: leuC; 3-isopropylmalate/(R)-2-methylmalate dehydratase small subunit: leuD.
  (2R,3S)-3-Isopropylmalate => 4-Methyl-2-oxopentanoate. (2R,3S)-3-Isopropylmalate + NAD+ <=> 4-Methyl-2-oxopentanoate + CO2 + NADH + H+ (R10052, EC 1.1.1.85). Catalysed by 3-isopropylmalate dehydrogenase: CU254_06930.
  L-Aspartate <=> Oxaloacetate. L-Aspartate + 2-Oxoglutarate <=> Oxaloacetate + L-Glutamate (R00355, EC 2.6.1.1). Catalysed by aspartate aminotransferase: CU254_42120.
  L-Aspartate => L-Asparagine. ATP + L-Aspartate + L-Glutamine + H2O <=> AMP + Diphosphate + L-Asparagine + L-Glutamate (R00578, EC 6.3.5.4). Catalysed by asparagine synthase (glutamine-hydrolysing): asnB (CU254_07695), asnB (CU254_08855), CU254_41455.
  L-Glutamate => L-Glutamine. ATP + L-Glutamate + Ammonia <=> ADP + Orthophosphate + L-Glutamine (R00253, EC 6.3.1.2). Catalysed by glutamine synthetase: glnA (CU254_04470), glnA (CU254_04735), CU254_07365, CU254_09355, CU254_10775.
  L-Glutamine => L-Glutamate. 2 L-Glutamate + NADP+ <=> L-Glutamine + 2-Oxoglutarate + NADPH + H+ (R00114, EC 1.4.1.13). Catalysed by glutamate synthase (NADPH) large chain: CU254_09395, CU254_28430; glutamate synthase (NADPH) small chain: gltD (CU254_09400), gltD (CU254_28435).
  L-Threonine <=> Glycine. L-Threonine <=> Glycine + Acetaldehyde (R00751, EC 4.1.2.48). Catalysed by threonine aldolase: CU254_37895.
  Glycine <=> L-Serine. 5,10-Methylenetetrahydrofolate + Glycine + H2O <=> Tetrahydrofolate + L-Serine (R00945, EC 2.1.2.1). Catalysed by glycine hydroxymethyltransferase: CU254_07400, glyA (CU254_36440).
  L-Serine => Pyruvate. L-Serine <=> Pyruvate + Ammonia (R00220, EC 4.3.1.17, 4.3.1.19). Catalysed by L-serine dehydratase: CU254_07410; threonine dehydratase: CU254_06640, CU254_33030, CU254_37180, CU254_37225.
  (S)-1-Pyrroline-5-carboxylate => L-Proline. L-Proline + NAD+ <=> (S)-1-Pyrroline-5-carboxylate + NADH + H+ (R01248, EC 1.5.1.2). Catalysed by pyrroline-5-carboxylate reductase: proC.
  O-Phospho-L-serine => L-Cysteine. O-Phospho-L-serine + Hydrogen sulfide <=> L-Cysteine + Orthophosphate (R07274, EC 2.5.1.47). Catalysed by cysteine synthase: CU254_01260, cysK.
  L-Histidinol => L-Histidine. L-Histidinol + 2 NAD+ + H2O <=> L-Histidine + 2 NADH + 2 H+ (R01158, EC 1.1.1.23). Catalysed by histidinol dehydrogenase: hisD.
  L-Leucine <=> 4-Methyl-2-oxopentanoate. L-Leucine + 2-Oxoglutarate <=> 4-Methyl-2-oxopentanoate + L-Glutamate (R01090, EC 2.6.1.42). Catalysed by branched-chain amino acid aminotransferase: CU254_08815, CU254_21445.

[Modules complete in this genome]
  Valine/isoleucine biosynthesis, pyruvate => valine / 2-oxobutanoate => isoleucine (M00019)
  Serine biosynthesis, glycerate-3P => serine (M00020)
  Histidine biosynthesis, PRPP => histidine (M00026)
  Ornithine biosynthesis, glutamate => ornithine (M00028)
  Ectoine biosynthesis, aspartate => ectoine (M00033)
  Citrate cycle, first carbon oxidation, oxaloacetate => 2-oxoglutarate (M00010)
  Glycolysis, core module involving three-carbon compounds (M00002)
  PRPP biosynthesis, ribose-5P => PRPP (M00005)
  Pentose phosphate pathway, non-oxidative phase, fructose-6P => ribose-5P (M00007)
  Proline biosynthesis, glutamate => proline (M00015)
  Lysine biosynthesis, succinyl-DAP pathway, aspartate => lysine (M00016)
  Threonine biosynthesis, aspartate => homoserine => threonine (M00018)
  Isoleucine biosynthesis, threonine => 2-oxobutanoate => isoleucine (M00570)
  Leucine biosynthesis, 2-oxoisovalerate => 2-oxoisocaproate (M00432)
  Arginine biosynthesis, ornithine => arginine (M00844)
